AGORA2 Salmonella enterica subsp enterica serovar Montevideo str 19N: Vitamin B2 metabolism
Organism: Salmonella enterica subsp enterica serovar Montevideo str 19N
15 reactions and 18 genes.

1. 3,4-Dihydroxy-2-butanone-4-phosphate synthase, EC 4.1.99.12
   D-ribulose 5-phosphate(2-) -> 3,4-dihydroxy-2-butanone 4-phosphate + Formate + H+  (cytosol)
   Genes: 763919.3.3842_6.peg

2. riboflavin synthase, EC 2.5.1.9
   4-(1-D-Ribitylamino)-5-aminouracil + 3,4-dihydroxy-2-butanone 4-phosphate -> 6,7-Dimethyl-8-(1-D-ribityl)lumazine + 2 H2O + phosphate  (cytosol)
   Genes: 763919.3.1142_8.peg

3. riboflavin synthase, EC 2.5.1.9
   2 6,7-Dimethyl-8-(1-D-ribityl)lumazine -> 4-(1-D-Ribitylamino)-5-aminouracil + Riboflavin  (cytosol)
   Genes: 763919.3.1648_10.peg

4. CTP:riboflavin 5-phosphotransferase
   CTP + Riboflavin <-> CDP + FMN + H+  (cytosol)
   Genes: WP_000706456.1

5. Acid Phosphatase (FMN), EC 3.1.3.2
   FMN + H2O -> phosphate + Riboflavin  (cytosol)
   Genes: WP_000217906.1 or WP_000985570.1

6. Riboflavin Kinase, EC 2.7.1.26
   ATP + Riboflavin -> ADP + FMN + H+  (cytosol)
   Genes: 763919.3.2993_19_17.peg

7. FMN Adenylyltransferase, EC 2.7.7.2
   ATP + FMN + H+ -> FAD + Diphosphate  (cytosol)
   Genes: 763919.3.2993_19_17.peg

8. diaminohydroxyphosphoribosylaminopryrimidine deaminase (25drapp), EC 3.5.4.26
   2,5-Diamino-6-(ribosylamino)-4-(3H)-pyrimidinone 5-phosphate + H2O + H+ -> 5-Amino-6-(5-phosphoribosylamino)uracil + Ammonium  (cytosol)
   Genes: 763919.3.1141_2_5.peg

9. 5-amino-6-(5-phosphoribosylamino)uracil reductase, EC 1.1.1.193
   5-Amino-6-(5-phosphoribosylamino)uracil + H+ + NADPH -> 5-Amino-6-(5-phosphoribitylamino)uracil + NADP+  (cytosol)
   Genes: 763919.3.1141_2_5.peg

10. pyrimidine phosphatase, EC 3.1.3.-
   5-Amino-6-(5-phosphoribitylamino)uracil + H2O -> 4-(1-D-Ribitylamino)-5-aminouracil + phosphate  (cytosol)
   Genes: WP_000830105.1

11. Ferroxidase, EC 1.16.3.1
   4 Fe2+ + 4 H+ + O2 -> 4 Fe3+ + 2 H2O  (cytosol)
   Genes: SEEM19N_RS17690

12. GTP cyclohydrolase II, EC 3.5.4.25
   GTP + 3 H2O -> 2,5-Diamino-6-hydroxy-4-(5-phosphoribosylamino)-pyrimidine + Formate + 2 H+ + Diphosphate  (cytosol)
   Genes: 763919.3.2442.peg

13. diaminohydroxyphosphoribosylaminopyrimidine deaminase, EC 3.5.4.26
   2,5-Diamino-6-hydroxy-4-(5-phosphoribosylamino)-pyrimidine + H2O + H+ -> 5-Amino-6-(5-phosphoribosylamino)uracil + Ammonium  (cytosol)
   Genes: SEEM19N_RS05510 and SEEM19N_RS05510

14. GTP diphosphokinase, EC 2.7.6.5
   ATP + GTP -> AMP + Guanosine 3-diphosphate 5-triphosphate + H+  (cytosol)
   Genes: SEEM19N_RS19980 or SEEM19N_RS02620

15. 5-Nucleotidase (dTMP), EC 3.1.3.35, 3.1.3.5, 3.1.3.89
   H2O + NMN -> phosphate + N-Ribosylnicotinamide  (cytosol)
   Genes: (SEEM19N_RS22270 or SEEM19N_RS14515 or SEEM19N_RS05890) or SEEM19N_RS08705

Genes: WP_000217906.1, WP_000985570.1, 763919.3.1141_2_5.peg, 763919.3.3842_6.peg, SEEM19N_RS05510, SEEM19N_RS17690, 763919.3.2993_19_17.peg, 763919.3.2442.peg, SEEM19N_RS19980, SEEM19N_RS02620, SEEM19N_RS22270, SEEM19N_RS14515, SEEM19N_RS05890, SEEM19N_RS08705, WP_000830105.1, WP_000706456.1, 763919.3.1142_8.peg, 763919.3.1648_10.peg